Cylindrospermopsis_SEED_model (TZhang-ui/cyanobacteria-thermal-boundaries): Citrate cycle (TCA cycle)
Organism: an organism or community that the file does not name
7 reactions and 7 genes.
The model file names no subsystems; reactions are grouped by the subsystem or pathway that their identifiers have in BiGG, VMH, KEGG or MetaCyc, so a group may be only a fragment of its pathway.

1. Succinate:CoA ligase (ADP-forming) (rxn00285_c0), EC 6.2.1.5
   ATP + CoA + Succinate <-> ADP + Phosphate + Succinyl-CoA  (cytosol_0)
   Genes: HGD76_05355 and HGD76_05365

2. S malate hydro lyase fumarate forming (rxn00799_c0), EC 4.2.1.2
   L-Malate <-> H2O + Fumarate  (cytosol_0)
   Genes: HGD76_18875

3. Isocitrate:NADP+ oxidoreductase (decarboxylating) (rxn01387_c0), EC 1.1.1.42
   NADP + Isocitrate <-> NADPH + H+ + Oxalosuccinate  (cytosol_0)
   Genes: HGD76_04760

4. oxalosuccinate carboxy lyase 2 oxoglutarate forming (rxn00199_c0), EC 1.1.1.42, 4.1.1.-
   H+ + Oxalosuccinate -> CO2 + 2-Oxoglutarate  (cytosol_0)
   Genes: HGD76_04760

5. isocitrate hydro lyase cis aconitate forming (rxn01388_c0), EC 4.2.1.3
   Isocitrate <-> H2O + cis-Aconitate  (cytosol_0)
   Genes: HGD76_14605

6. citrate hydro lyase cis aconitate forming (rxn00974_c0), EC 4.2.1.3, 4.2.1.4
   Citrate <-> H2O + cis-Aconitate  (cytosol_0)
   Genes: HGD76_14605

7. acetyl CoA oxaloacetate C acetyltransferase thioester hydrolysing (rxn00256_c0), EC 2.3.3.1, 2.3.3.16, 2.3.3.3
   H2O + Acetyl-CoA + Oxaloacetate -> CoA + H+ + Citrate  (cytosol_0)
   Genes: HGD76_13750 or HGD76_06890

Genes: HGD76_04760, HGD76_05355, HGD76_05365, HGD76_18875, HGD76_14605, HGD76_13750, HGD76_06890